Cardiolipin Biosynthesis CL(i-12:0/i-15:0/a-21:0/i-12:0)[rac] (PW597692)

Organism: Bos taurus
Category: Metabolic
Propagated by homology from PW412648

Summary
Cardiolipin (CL) is an important component of the inner mitochondrial membrane where it constitutes about 20% of the total lipid composition. It is essential for the optimal function of numerous enzymes that are involved in mitochondrial energy metabolism (Wikipedia). Cardiolipin biosynthesis occurs mainly in the mitochondria, but there also exists an alternative synthesis route for CDP-diacylglycerol that takes place in the endoplasmic reticulum. This second route may supplement this pathway. All membrane-localized enzymes are coloured dark green in the image. First, dihydroxyacetone phosphate (or glycerone phosphate) from glycolysis is used by the cytosolic enzyme glycerol-3-phosphate dehydrogenase [NAD(+)] to synthesize sn-glycerol 3-phosphate. Second, the mitochondrial outer membrane enzyme glycerol-3-phosphate acyltransferase esterifies an acyl-group to the sn-1 position of sn-glycerol 3-phosphate to form 1-acyl-sn-glycerol 3-phosphate (lysophosphatidic acid or LPA). Third, the enzyme 1-acyl-sn-glycerol-3-phosphate acyltransferase converts LPA into phosphatidic acid (PA or 1,2-diacyl-sn-glycerol 3-phosphate) by esterifying an acyl-group to the sn-2 position of the glycerol backbone. PA is then transferred to the inner mitochondrial membrane to continue cardiolipin synthesis. Fourth, magnesium-dependent phosphatidate cytidylyltransferase catalyzes the conversion of PA into CDP-diacylglycerol. Fifth, CDP-diacylglycerol--glycerol-3-phosphate 3-phosphatidyltransferase synthesizes phosphatidylglycerophosphate (PGP). Sixth, phosphatidylglycerophosphatase and protein-tyrosine phosphatase dephosphorylates PGP to form phosphatidylglycerol (PG). Last, cardiolipin synthase catalyzes the synthesis of cardiolipin by transferring a phosphatidyl group from a second CDP-diacylglycerol to PG. It requires a divalent metal cation cofactor.

Reactions among these elements
1. Dihydroxyacetone phosphate + NADH => Glycerol 3-phosphate + NAD; catalysed by Glycerol-3-phosphate dehydrogenase [NAD(+)], cytoplasmic (GPD1)
2. Isododecanoyl-CoA + Glycerol 3-phosphate => Coenzyme A + LysoPA(i-12:0/0:0); catalysed by Glycerol-3-phosphate acyltransferase
3. LysoPA(i-12:0/0:0) + Isopentadecanoyl-CoA => PA(i-12:0/i-15:0) + Coenzyme A; catalysed by 1-Acyl-sn-glycerol-3-phosphate acyltransferase epsilon
4. Cytidine triphosphate + PA(i-12:0/i-15:0) => Pyrophosphate + CDP-DG(i-12:0/i-15:0); catalysed by Phosphatidate cytidylyltransferase 2
5. CDP-DG(i-12:0/i-15:0) + Glycerol 3-phosphate => PGP(i-12:0/i-15:0) + Cytidine monophosphate; catalysed by CDP-diacylglycerol--glycerol-3-phosphate 3-phosphatidyltransferase, mitochondrial

Proteins
Glycerol-3-phosphate dehydrogenase [NAD(+)], cytoplasmic (GPD1, Q5EA88); Glycerol-3-phosphate dehydrogenase [NAD(+)], cytoplasmic (GPD1, Q2HJE6); Phosphatidate cytidylyltransferase 2 (CDS2, A0JNC1); CDP-diacylglycerol--glycerol-3-phosphate 3-phosphatidyltransferase, mitochondrial (PGS1, Q2KJ28); Glycerol-3-phosphate acyltransferase; 1-Acyl-sn-glycerol-3-phosphate acyltransferase epsilon; Phosphatidylglycerophosphatase and protein-tyrosine phosphatase 1; Cardiolipin synthase

Genes in the diagram
GPAM, AGPAT4, PTPMT1, CRLS1

Metabolites
CDP-DG(a-21:0/i-12:0); CDP-DG(i-12:0/i-15:0); Coenzyme A; Cytidine monophosphate; Cytidine triphosphate; Dihydroxyacetone phosphate; Glycerol 3-phosphate; Hydrogen Ion; Isododecanoyl-CoA; Isopentadecanoyl-CoA; LysoPA(i-12:0/0:0); NAD; NADH; PA(i-12:0/i-15:0); PG(16:0/16:0); PGP(i-12:0/i-15:0); Phosphate; Pyrophosphate; Water